Porphyrin metabolism - Streptococcus pneumoniae R6 (avirulent serotype 2)
KEGG pathway spr00860
Organism: Streptococcus pneumoniae R6 (avirulent serotype 2) (Prokaryotes > Bacteria > Bacilli > Streptococcus)
Derived from the reference map by orthology, which does not show that the pathway is active here.
Class: Metabolism > Metabolism of cofactors and vitamins

Reactions:
Protoporphyrin => Heme. Protoporphyrin + Fe2+ <=> Heme + 2 H+ (R00310, EC 4.98.1.1). Catalysed by protoporphyrin/coproporphyrin ferrochelatase: hemH (spr0914).
Coproporphyrin III => Fe-coproporphyrin III. Fe-coproporphyrin III + 2 H+ <=> Coproporphyrin III + Fe2+ (R11329, EC 4.99.1.9). Catalysed by protoporphyrin/coproporphyrin ferrochelatase: hemH.
